One subsystem of SRR22360833_bin.26 (ParkinsonLab/Chicken_microbiome), a genome-scale metabolic model of an organism or community that the file does not name: 5 reactions.
The model file names no subsystems; reactions are grouped by the subsystem or pathway that their identifiers have in BiGG, VMH, KEGG or MetaCyc, so a group may be only a fragment of its pathway.

1. (3R)-3-Hydroxybutanoyl-[acyl-carrier-protein] hydro-lyase, EC 4.2.1.59, 4.2.1.58, 4.2.1.60, 4.2.1.61
   (R)-3-Hydroxydecanoyl-[acyl-carrier protein] <-> H2O + (2E)-Decenoyl-[acp]  (cytosol)

2. Decanoyl-[acyl-carrier protein]:malonyl-CoA C-acyltransferase(decarboxylating, oxoacyl- and enoyl-reducing and thioester-hydrolysing), EC 1.3.1.104, 1.3.1.10
   H+ + NADPH + (2E)-Decenoyl-[acp] -> NADP + Decanoyl-ACP  (cytosol)

3. (3R)-3-Hydroxytetradecanoyl-[acyl-carrier-protein]:NADP+ oxidoreductase, EC 2.3.1.85, 2.3.1.86
   NADP + HMA <-> H+ + NADPH + 3-oxotetradecanoyl-acp  (cytosol)

4. dodecanoyl-[acyl-carrier-protein]:malonyl-[acyl-carrier-protein] C-acyltransferase (decarboxylating), EC 2.3.1.85, 2.3.1.86
   H+ + Dodecanoyl-ACP + Malonyl-acyl-carrierprotein- -> CO2 + ACP + 3-oxotetradecanoyl-acp  (cytosol)

5. Malonyl-CoA:[acyl-carrier-protein] S-malonyltransferase, EC 2.3.1.85, 2.3.1.86
   ACP + Malonyl-CoA -> CoA + Malonyl-acyl-carrierprotein-  (cytosol)

Subsystem: Fatty acid biosynthesis